One subsystem of AGORA2 Photobacterium sp SKA34, a genome-scale metabolic model of Photobacterium sp SKA34, version 2.01: 22 reactions and 14 genes.
Reactions are grouped by the subsystem they have in other AGORA2 strains.

1. oxidoreductase, EC 1.14.13.-
   2-Octaprenyl-3-methyl-6-methoxy-1,4-benzoquinone + NADPH + O2 => H2O + NADP+ + 2-Octaprenyl-3-methyl-5-hydroxy-6-methoxy-1,4-benzoquinone  (cytoplasm)
   Genes: Photobacterium_sp_SKA34__.RAST.CDS.352

2. 3-demethylubiquinone-9 3-o-methyltransferase, EC 2.1.1.64
   S-Adenosyl-L-methionine + 2-Octaprenyl-3-methyl-5-hydroxy-6-methoxy-1,4-benzoquinone <=> S-Adenosyl-L-homocysteine + Ubiquinone-8  (cytoplasm)
   Genes: Photobacterium_sp_SKA34__.RAST.CDS.1242

3. Chorismate pyruvate lyase, EC 4.1.3.40
   chorismate => 4-hydroxybenzoate + Pyruvate  (cytoplasm)
   Genes: Photobacterium_sp_SKA34__.RAST.CDS.124

4. Hydroxybenzoate octaprenyltransferase, EC 2.5.1.39
   4-hydroxybenzoate + all-trans-Octaprenyl diphosphate => 3-Octaprenyl-4-hydroxybenzoate + Diphosphate  (cytoplasm)
   Genes: Photobacterium_sp_SKA34__.RAST.CDS.125

5. Octaprenyl-hydroxybenzoate decarboxylase, EC 4.1.1.-
   3-Octaprenyl-4-hydroxybenzoate + H+ => 2-Octaprenylphenol + CO2  (cytoplasm)
   Genes: Photobacterium_sp_SKA34__.RAST.CDS.226 or Photobacterium_sp_SKA34__.RAST.CDS.1259

6. R04987, EC 1.14.13.-
   2-Octaprenylphenol + H+ + NADPH + O2 => 2-Octaprenyl-6-hydroxyphenol + H2O + NADP+  (cytoplasm)
   Genes: Photobacterium_sp_SKA34__.RAST.CDS.4572

7. 2-octaprenyl-6-hydroxyphenol methylase, EC 2.1.1.222, 2.1.1.64
   2-Octaprenyl-6-hydroxyphenol + S-Adenosyl-L-methionine => 2-Octaprenyl-6-methoxyphenol + S-Adenosyl-L-homocysteine + H+  (cytoplasm)
   Genes: Photobacterium_sp_SKA34__.RAST.CDS.1242

8. 2-octaprenyl-6-methoxyphenol hydroxylase, EC 1.14.13.-
   2-Octaprenyl-6-methoxyphenol + O2 => 2-Octaprenyl-6-methoxy-1,4-benzoquinone + H2O  (cytoplasm)
   Genes: Photobacterium_sp_SKA34__.RAST.CDS.517

9. 2-octaprenyl-6-methoxyphenol hydroxylase (anaerobic), EC 1.14.13.-
   2-Octaprenyl-6-methoxyphenol + 2 ATP + 3 H2O + NAD+ => 2-Octaprenyl-6-methoxy-1,4-benzoquinol + 2 ADP + 3 H+ + NADH + 2 phosphate  (cytoplasm)

10. 2-Octaprenyl-6-methoxy-benzoquinol methylase, EC 2.1.1.201
   2-Octaprenyl-6-methoxy-1,4-benzoquinol + S-Adenosyl-L-methionine => 2-Octaprenyl-3-methyl-6-methoxy- 1,4-benzoquinol + S-Adenosyl-L-homocysteine + H+  (cytoplasm)

11. 2-Octaprenyl-3-methyl-6-methoxy-1,4-benzoquinol hydroxylase (anaerobic), EC 1.14.13.-
   2-Octaprenyl-3-methyl-6-methoxy- 1,4-benzoquinol + 2 ATP + 3 H2O + NAD+ => 2-Octaprenyl-3-methyl-5-hydroxy-6-methoxy-1,4-benzoquinol + 2 ADP + 3 H+ + NADH + 2 phosphate  (cytoplasm)

12. 3-Dimethylubiquinonol 3-methyltransferase, EC 2.1.1.64
   2-Octaprenyl-3-methyl-5-hydroxy-6-methoxy-1,4-benzoquinol + S-Adenosyl-L-methionine => S-Adenosyl-L-homocysteine + H+ + Ubiquinol-8  (cytoplasm)

13. 2-Octaprenylphenol hydroxylase (anaerobic)
   2-Octaprenylphenol + 2 ATP + 3 H2O + NAD+ => 2-Octaprenyl-6-hydroxyphenol + 2 ADP + 3 H+ + NADH + 2 phosphate  (cytoplasm)

14. isochorismate synthase, EC 5.4.99.6
   chorismate <=> Isochorismate  (cytoplasm)
   Genes: Photobacterium_sp_SKA34__.RAST.CDS.1658 or Photobacterium_sp_SKA34__.RAST.CDS.1658

15. 2-succinyl-5-enolpyruvyl-6-hydroxy-3-cyclohexene-1-carboxylic-acid synthase, EC 2.2.1.9
   2-Oxoglutarate + H+ + Isochorismate => 2-Succinyl-5-enolpyruvyl-6-hydroxy-3-cyclohexene-1-carboxylate + CO2  (cytoplasm)
   Genes: Photobacterium_sp_SKA34__.RAST.CDS.1659

16. 2-succinyl-6-hydroxy-2,4-cyclohexadiene-1-carboxylate synthase, EC 4.2.99.20
   2-Succinyl-5-enolpyruvyl-6-hydroxy-3-cyclohexene-1-carboxylate => 2-Succinyl-6-hydroxy-2,4-cyclohexadiene-1-carboxylate + Pyruvate  (cytoplasm)
   Genes: Photobacterium_sp_SKA34__.RAST.CDS.1660

17. O-succinylbenzoate-CoA synthase, EC 4.2.1.-
   2-Succinyl-6-hydroxy-2,4-cyclohexadiene-1-carboxylate => H2O + o-Succinylbenzoate  (cytoplasm)
   Genes: Photobacterium_sp_SKA34__.RAST.CDS.1661

18. o-succinylbenzoate-CoA ligase, EC 6.2.1.26
   ATP + CoA + o-Succinylbenzoate => AMP + Diphosphate + O-Succinylbenzoyl-CoA  (cytoplasm)
   Genes: Photobacterium_sp_SKA34__.RAST.CDS.1662

19. 1,4-dihydroxy-2-naphthoyl-CoA synthase
   H+ + O-Succinylbenzoyl-CoA => 1,4-Dihydroxy-2-naphthoyl-CoA + H2O  (cytoplasm)
   Genes: Photobacterium_sp_SKA34__.RAST.CDS.2411

20. naphthoate synthase, EC 4.1.3.36
   O-Succinylbenzoyl-CoA => CoA + 1,4-Dihydroxy-2-naphthoate  (cytoplasm)
   Genes: Photobacterium_sp_SKA34__.RAST.CDS.2411

21. 1,4-dihydroxy-2-naphthoate octaprenyltransferase, EC 2.5.1.74
   1,4-Dihydroxy-2-naphthoate + H+ + all-trans-Octaprenyl diphosphate => 2-Demethylmenaquinol 8 + CO2 + Diphosphate  (cytoplasm)

22. S-adenosylmethione:2-demthylmenaquinole methyltransferase (menaquinone 8), EC 2.1.1.163
   2-Demethylmenaquinol 8 + S-Adenosyl-L-methionine => S-Adenosyl-L-homocysteine + H+ + Menaquinol 8  (cytoplasm)

Genes: Photobacterium_sp_SKA34__.RAST.CDS.352, Photobacterium_sp_SKA34__.RAST.CDS.517, Photobacterium_sp_SKA34__.RAST.CDS.124, Photobacterium_sp_SKA34__.RAST.CDS.2411, Photobacterium_sp_SKA34__.RAST.CDS.1242, Photobacterium_sp_SKA34__.RAST.CDS.125, Photobacterium_sp_SKA34__.RAST.CDS.1658, Photobacterium_sp_SKA34__.RAST.CDS.4572, Photobacterium_sp_SKA34__.RAST.CDS.226, Photobacterium_sp_SKA34__.RAST.CDS.1259, Photobacterium_sp_SKA34__.RAST.CDS.1659, Photobacterium_sp_SKA34__.RAST.CDS.1660, Photobacterium_sp_SKA34__.RAST.CDS.1662, Photobacterium_sp_SKA34__.RAST.CDS.1661

Subsystem: Ubiquinone and other terpenoid-quinone biosynthesis